One subsystem of Lactobacillus paracasei subsp. tolerans Lpl7 (Tjmoutinho/Lactobacillus), a genome-scale metabolic model of Lacticaseibacillus paracasei subsp. tolerans Lpl7: 20 reactions and 22 genes.
The model file names no subsystems; reactions are grouped by the subsystem or pathway that their identifiers have in BiGG, VMH, KEGG or MetaCyc, so a group may be only a fragment of its pathway.

1. ATP:L-aspartate 4-phosphotransferase, EC 2.7.2.4
   ATP + L-Aspartate <-> ADP + 4-Phospho-L-aspartate  (cytosol)
   Genes: 1256230_._3_._peg_._1828 or 1256230_._3_._peg_._2030

2. L-Aspartate-4-semialdehyde:NADP+ oxidoreductase (phosphorylating), EC 1.2.1.11
   NADPH + H+ + 4-Phospho-L-aspartate -> NADP + Phosphate + L-Aspartate4-semialdehyde  (cytosol)
   Genes: 1256230_._3_._peg_._2032 or 1256230_._3_._peg_._2032

3. L-Homoserine:NAD+ oxidoreductase, EC 1.1.1.3
   NAD + L-Homoserine <-> NADH + H+ + L-Aspartate4-semialdehyde  (cytosol)
   Genes: 1256230_._3_._peg_._1827 or 1256230_._3_._peg_._1827

4. L-Homoserine:NADP+ oxidoreductase, EC 1.1.1.3
   NADP + L-Homoserine <-> NADPH + H+ + L-Aspartate4-semialdehyde  (cytosol)
   Genes: 1256230_._3_._peg_._1827 or 1256230_._3_._peg_._1827

5. ATP:(R)-glycerate 3-phosphotransferase, EC 2.7.1.31
   ATP + Glycerate <-> ADP + H+ + 3-Phosphoglycerate  (cytosol)
   Genes: 1256230_._3_._peg_._2456

6. 3-Phospho-D-glycerate:NAD+ 2-oxidoreductase, EC 1.1.1.95
   NAD + 3-Phosphoglycerate <-> NADH + H+ + 3-Phosphonooxypyruvate  (cytosol)
   Genes: 1256230_._3_._peg_._180 or 1256230_._3_._peg_._2671

7. D-Glycerate:NADP+ 2-oxidoreductase, EC 1.1.1.79, 1.1.1.81
   NADP + Glycerate <-> NADPH + H+ + Hydroxypyruvate  (cytosol)
   Genes: 1256230_._3_._peg_._2879 or 1256230_._3_._peg_._2879

8. D-Glycerate:NAD+ 2-oxidoreductase, EC 1.1.1.26, 1.1.1.29, 1.1.1.81
   NAD + Glycerate <-> NADH + H+ + Hydroxypyruvate  (cytosol)
   Genes: 1256230_._3_._peg_._2879 or 1256230_._3_._peg_._2879 or 1256230_._3_._peg_._2879

9. ATP:L-homoserine O-phosphotransferase, EC 2.7.1.39
   ATP + L-Homoserine <-> ADP + H+ + O-Phospho-L-homoserine  (cytosol)
   Genes: 1256230_._3_._peg_._1825

10. O-phospho-L-homoserine phosphate-lyase (adding water;L-threonine-forming), EC 4.2.3.1, 4.2.99.2
   H2O + O-Phospho-L-homoserine -> Phosphate + L-Threonine  (cytosol)
   Genes: 1256230_._3_._peg_._1826

11. L-threonine ammonia-lyase (2-oxobutanoate-forming), EC 4.3.1.19
   L-Threonine -> NH3 + 2-Oxobutyrate  (cytosol)
   Genes: 1256230_._3_._peg_._1299

12. L-Arginine:glycine amidinotransferase, EC 2.1.4.1
   Glycine + L-Arginine <-> Ornithine + Glycocyamine  (cytosol)
   Genes: 1256230_._3_._peg_._1931

13. rxn12191, EC 1.1.1.-, 1.1.1.1
   NADP + Choline <-> NADPH + H+ + Betaine aldehyde  (cytosol)
   Genes: 1256230_._3_._peg_._1342 or 1256230_._3_._peg_._1544

14. choline dehydrogenase, EC 1.1.1.1
   NAD + Choline <-> NADH + H+ + Betaine aldehyde  (cytosol)
   Genes: 1256230_._3_._peg_._1342 or 1256230_._3_._peg_._1544

15. L-cystathionine cysteine-lyase (deaminating; 2-oxobutanoate-forming), EC 4.4.1.1
   H2O + Cystathionine -> NH3 + L-Cysteine + 2-Oxobutyrate  (cytosol)
   Genes: 1256230_._3_._peg_._2436

16. L-serine ammonia-lyase, EC 4.2.1.13, 4.3.1.17, 4.3.1.19
   L-Serine -> NH3 + Pyruvate  (cytosol)
   Genes: 1256230_._3_._peg_._601 and 1256230_._3_._peg_._602

17. dihydrolipoylprotein:NAD+ oxidoreductase, EC 1.8.1.4
   NAD + Dihydrolipolprotein <-> NADH + H+ + Lipoylprotein  (cytosol)
   Genes: 1256230_._3_._peg_._625 or 1256230_._3_._peg_._625

18. 5,10-Methylenetetrahydrofolate:glycine hydroxymethyltransferase, EC 2.1.2.1
   H2O + Glycine + 5-10-Methylenetetrahydrofolate <-> L-Serine + Tetrahydrofolate  (cytosol)
   Genes: 1256230_._3_._peg_._642

19. L-serine hydro-lyase [adding 1-C-(indol-3-yl)glycerol 3-phosphate; L-tryptophan and glyceraldehyde-3-phosphate-forming], EC 4.2.1.20
   L-Serine + Indoleglycerol phosphate -> H2O + L-Tryptophan + Glyceraldehyde3-phosphate  (cytosol)
   Genes: 1256230_._3_._peg_._2013 and 1256230_._3_._peg_._2014

20. S-aminomethyldihydrolipoylprotein:(6S)-tetrahydrofolate aminomethyltransferase (ammonia-forming), EC 2.1.2.10
   Tetrahydrofolate + S-Aminomethyldihydrolipoylprotein -> NH3 + 5-10-Methylenetetrahydrofolate + Dihydrolipolprotein  (cytosol)
   Genes: 1256230_._3_._peg_._625 or 1256230_._3_._peg_._463

Subsystem: Glycine, serine and threonine metabolism